N-glycan degradation in Streptococcus dysgalactiae subsp equisimilis ATCC 12394
Subsystem of AGORA2 Streptococcus dysgalactiae subsp equisimilis ATCC 12394, a genome-scale metabolic model of Streptococcus dysgalactiae subsp equisimilis ATCC 12394, version 2.01. It holds 5 reactions and 6 genes.

reaction | equation | compartment | EC | gene rule | PMID
CMP-N-acetylneuraminate:alpha-N-acetylneuraminyl-2,3-beta-D-galactoside alpha-2,8-N-acetylneuraminyltransferase | CMP-N-acetyl-beta-neuraminate(2-) + alpha-N-acetylneuraminosyl-(2->3)-beta-D-galactosyl-(1->4)-beta-D-glucosylceramide(1-) <=> CMP + GD3 + H+ | cytosol | - | SDE12394_RS07375 | -
CMP-N-acetylneuraminate:alpha-N-acetylneuraminyl-2,3-beta-D-galactoside alpha-2,8-N-acetylneuraminyltransferase | alpha-N-Acetylneuraminyl-2,3-beta-D-galactosyl-R + CMP-N-acetyl-beta-neuraminate(2-) <=> alpha-N-Acetylneuraminyl-2,8-alpha-N-acetylneuraminyl-2,3-beta-D- galactosyl-R + CMP + H+ | cytosol | - | SDE12394_RS07375 | -
Acylneuraminyl hydrolase | N-acetylneuraminate + GT1b <=> GQ1 + H2O | cytosol | - | SDE12394_RS07895 or SDE12394_RS06635 | -
Acylneuraminyl hydrolase | N-acetylneuraminate + D-galactosyl-N-acylsphingosine + H+ <=> N-Acetylneuraminyl-Galactosylceramide + H2O | cytosol | - | SDE12394_RS06635 or SDE12394_RS07895 | -
D-Galactosyl-N-acetyl-D-galactosaminyl-(N-acetylneuraminyl)-D- galactosyl-D-glucosylceramide galactohydrolase | ganglioside GM1 + H2O <=> N-Acetyl-D-galactosaminyl-1,4-beta-N-acetylneuraminyl-2,3-alpha-D- galactosyl-1,4-beta-D-glucosylceramide + D-Galactose | cytosol | - | WP_003059432.1 or WP_014612484.1 or SDE12394_RS07845 | -